Cardiolipin Biosynthesis CL(18:1(9Z)/18:1(9Z)/18:4(6Z,9Z,12Z,15Z)/16:0) (SMP0214653)

Organism: Homo sapiens
Category: Metabolic

Description:
Cardiolipin (CL) is an important component of the inner mitochondrial membrane where it constitutes about 20% of the total lipid composition. It is essential for the optimal function of numerous enzymes that are involved in mitochondrial energy metabolism (Wikipedia). Cardiolipin biosynthesis occurs mainly in the mitochondria, but there also exists an alternative synthesis route for CDP-diacylglycerol that takes place in the endoplasmic reticulum. This second route may supplement this pathway. All membrane-localized enzymes are coloured dark green in the image. First, dihydroxyacetone phosphate (or glycerone phosphate) from glycolysis is used by the cytosolic enzyme glycerol-3-phosphate dehydrogenase [NAD(+)] to synthesize sn-glycerol 3-phosphate. Second, the mitochondrial outer membrane enzyme glycerol-3-phosphate acyltransferase esterifies an acyl-group to the sn-1 position of sn-glycerol 3-phosphate to form 1-acyl-sn-glycerol 3-phosphate (lysophosphatidic acid or LPA). Third, the enzyme 1-acyl-sn-glycerol-3-phosphate acyltransferase converts LPA into phosphatidic acid (PA or 1,2-diacyl-sn-glycerol 3-phosphate) by esterifying an acyl-group to the sn-2 position of the glycerol backbone. PA is then transferred to the inner mitochondrial membrane to continue cardiolipin synthesis. Fourth, magnesium-dependent phosphatidate cytidylyltransferase catalyzes the conversion of PA into CDP-diacylglycerol. Fifth, CDP-diacylglycerol--glycerol-3-phosphate 3-phosphatidyltransferase synthesizes phosphatidylglycerophosphate (PGP). Sixth, phosphatidylglycerophosphatase and protein-tyrosine phosphatase dephosphorylates PGP to form phosphatidylglycerol (PG). Last, cardiolipin synthase catalyzes the synthesis of cardiolipin by transferring a phosphatidyl group from a second CDP-diacylglycerol to PG. It requires a divalent metal cation cofactor.

Proteins:
Glycerol-3-phosphate dehydrogenase [NAD(+)], cytoplasmic (GPD1, P21695); 1-Acyl-sn-glycerol-3-phosphate acyltransferase epsilon (AGPAT5, Q9NUQ2); Phosphatidate cytidylyltransferase 2 (CDS2, O95674); CDP-diacylglycerol--glycerol-3-phosphate 3-phosphatidyltransferase, mitochondrial (PGS1, Q32NB8); Phosphatidylglycerophosphatase and protein-tyrosine phosphatase 1 (PTPMT1, Q8WUK0); Cardiolipin synthase (CRLS1, Q9UJA2); Glycerol-3-phosphate acyltransferase

Genes in the diagram:
GPAM

Metabolites:
CDP-DG(18:1(9Z)/18:1(9Z)); Coenzyme A; Cytidine monophosphate; Cytidine triphosphate; Dihydroxyacetone phosphate; Glycerol 3-phosphate; Hydrogen Ion; LysoPA(18:1(9Z)/0:0); NAD; NADH; Oleoyl-CoA; PA(18:1(9Z)/18:1(9Z)); PG(16:0/16:0); PGP(18:1(9Z)/18:1(9Z)); Phosphate; Pyrophosphate; Water

Reactions among these elements:
1. Dihydroxyacetone phosphate + NADH => Glycerol 3-phosphate + NAD; catalysed by Glycerol-3-phosphate dehydrogenase [NAD(+)], cytoplasmic (GPD1)
2. Oleoyl-CoA + Glycerol 3-phosphate => Coenzyme A + LysoPA(18:1(9Z)/0:0); catalysed by Glycerol-3-phosphate acyltransferase (GPAM), glycerol-3-phosphate acyltransferase
3. LysoPA(18:1(9Z)/0:0) + Oleoyl-CoA => PA(18:1(9Z)/18:1(9Z)) + Coenzyme A; catalysed by 1-Acyl-sn-glycerol-3-phosphate acyltransferase epsilon (AGPAT5)
4. Cytidine triphosphate + PA(18:1(9Z)/18:1(9Z)) => Pyrophosphate + CDP-DG(18:1(9Z)/18:1(9Z)); catalysed by Phosphatidate cytidylyltransferase 2 (CDS2)
5. CDP-DG(18:1(9Z)/18:1(9Z)) + Glycerol 3-phosphate => PGP(18:1(9Z)/18:1(9Z)) + Cytidine monophosphate; catalysed by CDP-diacylglycerol--glycerol-3-phosphate 3-phosphatidyltransferase, mitochondrial (PGS1)

References:
PMID 16678169, PMID 21173190, PMID 22409430, PMID 18238778, PMID 16460752, PMID 24549054, PMID 7772607, PMID 14702039, PMID 17974005